# Cardiolipin Biosynthesis CL(12:0/14:0/i-17:0/18:0) (PW191914)

Organism: Homo sapiens
Category: Metabolic

## Summary
Cardiolipin (CL) is an important component of the inner mitochondrial membrane where it constitutes about 20% of the total lipid composition. It is essential for the optimal function of numerous enzymes that are involved in mitochondrial energy metabolism (Wikipedia). Cardiolipin biosynthesis occurs mainly in the mitochondria, but there also exists an alternative synthesis route for CDP-diacylglycerol that takes place in the endoplasmic reticulum. This second route may supplement this pathway. All membrane-localized enzymes are coloured dark green in the image. First, dihydroxyacetone phosphate (or glycerone phosphate) from glycolysis is used by the cytosolic enzyme glycerol-3-phosphate dehydrogenase [NAD(+)] to synthesize sn-glycerol 3-phosphate. Second, the mitochondrial outer membrane enzyme glycerol-3-phosphate acyltransferase esterifies an acyl-group to the sn-1 position of sn-glycerol 3-phosphate to form 1-acyl-sn-glycerol 3-phosphate (lysophosphatidic acid or LPA). Third, the enzyme 1-acyl-sn-glycerol-3-phosphate acyltransferase converts LPA into phosphatidic acid (PA or 1,2-diacyl-sn-glycerol 3-phosphate) by esterifying an acyl-group to the sn-2 position of the glycerol backbone. PA is then transferred to the inner mitochondrial membrane to continue cardiolipin synthesis. Fourth, magnesium-dependent phosphatidate cytidylyltransferase catalyzes the conversion of PA into CDP-diacylglycerol. Fifth, CDP-diacylglycerol--glycerol-3-phosphate 3-phosphatidyltransferase synthesizes phosphatidylglycerophosphate (PGP). Sixth, phosphatidylglycerophosphatase and protein-tyrosine phosphatase dephosphorylates PGP to form phosphatidylglycerol (PG). Last, cardiolipin synthase catalyzes the synthesis of cardiolipin by transferring a phosphatidyl group from a second CDP-diacylglycerol to PG. It requires a divalent metal cation cofactor.

## References
PMID 16678169, PMID 21173190, PMID 22409430, PMID 18238778, PMID 16460752